AGORA2 Sarcina nov ERR1022316: Pentose and glucuronate interconversions
Organism: Sarcina nov ERR1022316
5 reactions and 5 genes.

1. L-arabinitol:NADP oxidoreductase (ABTOXy), EC 1.1.1.21
   L-arabinitol + NADP+ <-> L-arabinose + H+ + NADPH  (cytosol)
   Genes: ERR1022316.contigs.RAST.CDS.3338

2. L-arabinose isomerase (ARAI), EC 5.3.1.4
   L-arabinose <-> L-Ribulose  (cytosol)
   Genes: ERR1022316.contigs.RAST.CDS.654

3. L-ribulose-phosphate 4-epimerase (RBP4E), EC 5.1.3.4
   L-Ribulose 5-phosphate <-> D-xylulose 5-phosphate(2-)  (cytosol)
   Genes: ERR1022316.contigs.RAST.CDS.658 or ERR1022316.contigs.RAST.CDS.2932

4. Rhamnulokinase (RMK2), EC 2.7.1.5
   ATP + L-xylulose <-> ADP + H+ + L-Xylulose 1-phosphate  (cytosol)
   Genes: ERR1022316.contigs.RAST.CDS.664

5. UDPglucoseNAD+ oxidoreductase (UDPGDr), EC 1.1.1.22
   H2O + 2 NAD+ + UDPglucose <-> 3 H+ + 2 NADH + UDP-D-glucuronate  (cytosol)